NL_bin_38_pep (JianfengLiu1/Biohydrogen_GEMs_iMeta): Xylan Metabolism
Organism: an organism or community that the file does not name
5 reactions and 3 genes.
The model file names no subsystems; reactions are grouped by the subsystem or pathway that their identifiers have in BiGG, VMH, KEGG or MetaCyc, so a group may be only a fragment of its pathway.

1. Alpha-glucuronidase, de-branching xylan (GLCURS1)
   H2O + Xylan (4 backbone units, 1 glcur side chain) <=> D-Glucuronate + Xylotetraose  (cytosol)
   MetaNetX MNXR100232

2. Exo-xylosidase (XYLOS1)
   3 H2O + Xylotetraose <=> 4 D-Xylose  (cytosol)
   Genes: NL_bin_38_GM001525 or NL_bin_38_GM001540
   MetaNetX MNXR105258

3. Exo-xylosidase (XYLOS2)
   2 H2O + Xylotriose <=> 3 D-Xylose  (cytosol)
   Genes: NL_bin_38_GM001525 or NL_bin_38_GM001540
   MetaNetX MNXR105259

4. Exo-xylosidase (XYLOS3)
   H2O + Xylobiose <=> 2 D-Xylose  (cytosol)
   Genes: NL_bin_38_GM001525 or NL_bin_38_GM001540
   MetaNetX MNXR105260

5. Xylanase (endo-acting) (extracellular) (XYLe)
   H2O + Xylan (8 backbone units, 2 glcur side chain) => 2 Xylan (4 backbone units, 1 glcur side chain)  (extracellular space)
   Genes: NL_bin_38_GM000170
   MetaNetX MNXR105269